# Homologous recombination - Sinorhizobium meliloti RMO17
KEGG pathway smer03440
Organism: Sinorhizobium meliloti RMO17 (Prokaryotes > Bacteria > Alphaproteobacteria > Sinorhizobium)
Derived from the reference map by orthology, which does not show that the pathway is active here.
Class: Genetic Information Processing > Replication and repair

Homologous recombination (HR) is essential for the accurate repair of DNA double-strand breaks (DSBs), potentially lethal lesions. HR takes place in the late S-G2 phase of the cell cycle and involves the generation of a single-stranded region of DNA, followed by strand invasion, formation of a Holliday junction, DNA synthesis using the intact strand as a template, branch migration and resolution. It is investigated that RecA/Rad51 family proteins play a central role. The breast cancer susceptibility protein Brca2 and the RecQ helicase BLM (Bloom syndrome mutated) are tumor suppressors that maintain genome integrity, at least in part, through HR.

## Genes
* DU99_09435: single-stranded DNA exonuclease [K07462; EC 3.1.-.-]
* DU99_08165: single-stranded DNA-binding protein [K03111]
* DU99_00965: recombinase RecF [K03629]
* DU99_05640: DNA recombination protein RecO [K03584]
* DU99_01205: recombinase RecR [K06187]
* DU99_09835: recombinase RecA [K03553]
* DU99_00895: DNA polymerase I [K02335; EC 2.7.7.7]
* DU99_15230: ATP-dependent DNA helicase RuvA [K03550]
* DU99_15220: ATP-dependent DNA helicase RuvB [K03551; EC 5.6.2.4]
* DU99_15235: Holliday junction resolvase [K01159; EC 3.1.21.10]
* DU99_09030: ATP-dependent DNA helicase RecG [K03655; EC 5.6.2.4]
* DU99_06725: DNA polymerase III subunit alpha [K02337; EC 2.7.7.7]
* DU99_01805: DNA polymerase III subunit beta [K02338; EC 2.7.7.7]
* DU99_01190: DNA polymerase III subunits gamma and tau [K02343; EC 2.7.7.7]
* DU99_17940: DNA polymerase III subunit delta [K02340; EC 2.7.7.7]
* DU99_08415: DNA polymerase III subunit delta' [K02341; EC 2.7.7.7]
* DU99_00025: DNA polymerase III subunit epsilon [K02342; EC 2.7.7.7]
* DU99_24730: DNA polymerase III subunit epsilon [K02342; EC 2.7.7.7]
* DU99_05990: DNA polymerase III subunit chi [K02339; EC 2.7.7.7]
* DU99_16745: primosome assembly protein PriA [K04066; EC 5.6.2.4]
